Reactions with no subsystem in Ralstonia pseudosolanacearum GMI1000
Subsystem of Draft network from ecol, a genome-scale metabolic model of Ralstonia pseudosolanacearum GMI1000. It holds 2 reactions.

1. E. coli biomass objective function (iJO1366) - WT - with 53.95 GAM estimate
   0.088988 L-Cysteine [cytoplasm] + 7e-06 Molybdate [cytoplasm] + 0.214798 L-Proline [cytoplasm] + 0.092056 L-Histidine [cytoplasm] + 0.234232 L-Aspartate [cytoplasm] + 0.234232 L-Asparagine [cytoplasm] + 0.004952 Calcium [cytoplasm] + 0.00229 cardiolipin (tetrahexadec-9-enoyl, n-C16:1) [periplasm] + 0.006744 Spermidine [cytoplasm] + 0.000673 three disacharide linked murein units (tetrapeptide crosslinked tetrapeptide (A2pm-greater_thanD-ala) & tetrapeptide corsslinked tetrapeptide (A2pm-greater_thanD-ala)) (middle of chain) [periplasm] + 0.000223 2-Demethylmenaquinol 8 [cytoplasm] + 0.004952 Chloride [cytoplasm] + 0.000223 5,6,7,8-Tetrahydrofolate [cytoplasm] + 4.5e-05 NADH [cytoplasm] + 0.008253 magnesium [cytoplasm] + 0.180021 L-Phenylalanine [cytoplasm] + 0.333448 L-Lysine [cytoplasm] + 0.000223 Protoheme [cytoplasm] + 0.009618 phosphatidylethanolamine (dihexadec-9enoyl, n-C16:1) [cytoplasm] + 0.005381 two linked disacharide tetrapeptide murein units (uncrosslinked, middle of chain) [periplasm] + 0.006388 Fe2+ [cytoplasm] + 0.024732 phosphatidylethanolamine (dihexadec-9enoyl, n-C16:1) [periplasm] + 0.133993 L-Tyrosine [cytoplasm] + 0.012379 Ammonium [cytoplasm] + 0.595297 Glycine [cytoplasm] + 0.209684 L-Serine [cytoplasm] + 0.000307 nickel [cytoplasm] + 2e-06 Biotin [cytoplasm] + 0.001787 NAD+ [cytoplasm] + 0.000223 Pyridoxal 5'-phosphate [cytoplasm] + 0.000116 bis-molybdopterin guanine dinucleotide [cytoplasm] + 0.000168 CoA [cytoplasm] + 0.000223 FAD [cytoplasm] + 0.001345 two linked disacharide tripeptide murein units (uncrosslinked, middle of chain) [periplasm] + 0.000223 S-Adenosyl-L-methionine [cytoplasm] + 2.4e-05 Co2+ [cytoplasm] + 0.282306 L-Isoleucine [cytoplasm] + 0.255712 L-Glutamine [cytoplasm] + 0.000223 5,10-Methylenetetrahydrofolate [cytoplasm] + 0.000223 Menaquinol 8 [cytoplasm] + 0.411184 L-Valine [cytoplasm] + 0.000223 Enterochelin [cytoplasm] + 0.012366 phosphatidylethanolamine (dihexadecanoyl, n-C16:0) [cytoplasm] + 0.024805 dTTP [cytoplasm] + 0.004439 Phosphatidylglycerol (dihexadec-9-enoyl, n-C16:1) [cytoplasm] + 0.149336 L-Methionine [cytoplasm] + 0.031798 phosphatidylethanolamine (dihexadecanoyl, n-C16:0) [periplasm] + 0.003805 Phosphatidylglycerol (dihexadec-9-enoyl, n-C16:1) [periplasm] + 0.005448 two disacharide linked murein units, tetrapeptide corsslinked tetrapeptide (A2pm-greater_thanD-ala) (middle of chain) [periplasm] + 3.1e-05 Malonyl-CoA [cytoplasm] + 0.000223 Riboflavin [cytoplasm] + 54.12 ATP [cytoplasm] + 0.000223 10-Formyltetrahydrofolate [cytoplasm] + 0.00118 cardiolipin (tetraoctadec-11-enoyl, n-C18:1) [periplasm] + 0.000223 Reduced glutathione [cytoplasm] + 0.000248 [4Fe-4S] iron-sulfur cluster [cytoplasm] + 0.000223 Thiamine diphosphate [cytoplasm] + 0.000324 Zinc [cytoplasm] + 9.8e-05 Succinyl-CoA [cytoplasm] + 0.140101 UTP [cytoplasm] + 0.255712 L-Glutamate [cytoplasm] + 0.008151 core oligosaccharide lipid A [extracellular] + 0.28742 L-Arginine [cytoplasm] + 0.025612 dGTP [cytoplasm] + 0.246506 L-Threonine [cytoplasm] + 0.000279 Acetyl-CoA [cytoplasm] + 0.000223 Heme O [cytoplasm] + 0.000605 two disacharide linked murein units, tripeptide crosslinked tetrapeptide (A2pm-greater_thanD-ala) (middle of chain) [periplasm] + 0.007428 Fe3+ [cytoplasm] + 0.025612 dCTP [cytoplasm] + 0.000658 Mn2+ [cytoplasm] + 0.004126 Sulfate [cytoplasm] + 48.7529 H2O [cytoplasm] + 0.000223 5-Methyltetrahydrofolate [cytoplasm] + 0.129799 CTP [cytoplasm] + 5.5e-05 Undecaprenyl diphosphate [cytoplasm] + 0.437778 L-Leucine [cytoplasm] + 7e-06 molybdopterin cytosine dinucleotide [cytoplasm] + 0.03327 Putrescine [cytoplasm] + 0.000223 Adenosylcobalamin [cytoplasm] + 0.002288 Phosphatidylglycerol (dioctadec-11-enoyl, n-C18:1) [cytoplasm] + 0.004892 Phosphatidylglycerol (dihexadecanoyl, n-C16:0) [periplasm] + 0.000223 Siroheme [cytoplasm] + 2.5e-05 [2Fe-2S] iron-sulfur cluster [cytoplasm] + 0.154187 Glycogen C6H10O5 [cytoplasm] + 0.024805 dATP [cytoplasm] + 0.000112 NADP+ [cytoplasm] + 0.001961 Phosphatidylglycerol (dioctadec-11-enoyl, n-C18:1) [periplasm] + 0.005707 Phosphatidylglycerol (dihexadecanoyl, n-C16:0) [cytoplasm] + 0.012747 phosphatidylethanolamine (dioctadec-11-enoyl, n-C18:1) [periplasm] + 7e-06 molybdopterin guanine dinucleotide [cytoplasm] + 0.000674 Cu2+ [cytoplasm] + 0.209121 GTP [cytoplasm] + 0.002944 cardiolipin (tetrahexadecanoyl, n-C16:0) [periplasm] + 0.055234 L-Tryptophan [cytoplasm] + 0.000223 Ubiquinol-8 [cytoplasm] + 0.000335 NADPH [cytoplasm] + 3e-06 lipoate (protein bound) [cytoplasm] + 0.499149 L-Alanine [cytoplasm] + 0.004957 phosphatidylethanolamine (dioctadec-11-enoyl, n-C18:1) [cytoplasm] + 0.000223 chorismate [cytoplasm] + 0.18569 potassium [cytoplasm] -> 0.749831 Diphosphate [cytoplasm] + 53.95 ADP [cytoplasm] + 53.9459 Phosphate [cytoplasm] + 53.95 H+ [cytoplasm]

2. E. coli biomass objective function (iJO1366) - core - with 53.95 GAM estimate
   5.5e-05 Undecaprenyl diphosphate [cytoplasm] + 0.000709 Cu2+ [cytoplasm] + 0.000223 5,10-Methylenetetrahydrofolate [cytoplasm] + 0.253687 L-Threonine [cytoplasm] + 0.221055 L-Proline [cytoplasm] + 0.343161 L-Lysine [cytoplasm] + 0.00026 [4Fe-4S] iron-sulfur cluster [cytoplasm] + 0.008675 magnesium [cytoplasm] + 0.000223 FAD [cytoplasm] + 0.295792 L-Arginine [cytoplasm] + 0.019456 KDO(2)-lipid IV(A) [extracellular] + 0.000122 bis-molybdopterin guanine dinucleotide [cytoplasm] + 0.027017 dCTP [cytoplasm] + 0.241055 L-Aspartate [cytoplasm] + 0.185265 L-Phenylalanine [cytoplasm] + 0.056843 L-Tryptophan [cytoplasm] + 7e-06 Molybdate [cytoplasm] + 0.026166 dATP [cytoplasm] + 48.6015 H2O [cytoplasm] + 0.000223 Pyridoxal 5'-phosphate [cytoplasm] + 54.1248 ATP [cytoplasm] + 0.005205 Chloride [cytoplasm] + 0.094738 L-Histidine [cytoplasm] + 0.195193 potassium [cytoplasm] + 0.000223 Protoheme [cytoplasm] + 0.144104 UTP [cytoplasm] + 0.000341 Zinc [cytoplasm] + 0.26316 L-Glutamate [cytoplasm] + 0.027017 dGTP [cytoplasm] + 0.09158 L-Cysteine [cytoplasm] + 0.000223 5,6,7,8-Tetrahydrofolate [cytoplasm] + 0.290529 L-Isoleucine [cytoplasm] + 0.26316 L-Glutamine [cytoplasm] + 0.013894 two disacharide linked murein units, pentapeptide crosslinked tetrapeptide (A2pm-greater_thanD-ala) (middle of chain) [periplasm] + 0.054154 phosphatidylethanolamine (dihexadec-9enoyl, n-C16:1) [cytoplasm] + 0.001831 NAD+ [cytoplasm] + 0.513689 L-Alanine [cytoplasm] + 0.133508 CTP [cytoplasm] + 0.153686 L-Methionine [cytoplasm] + 0.000223 Riboflavin [cytoplasm] + 0.004338 Sulfate [cytoplasm] + 0.000576 CoA [cytoplasm] + 0.026166 dTTP [cytoplasm] + 0.017868 phosphatidylethanolamine (dihexadecanoyl, n-C16:0) [cytoplasm] + 0.045946 phosphatidylethanolamine (dihexadecanoyl, n-C16:0) [periplasm] + 0.423162 L-Valine [cytoplasm] + 0.000223 2-Octaprenyl-6-hydroxyphenol [cytoplasm] + 2.6e-05 [2Fe-2S] iron-sulfur cluster [cytoplasm] + 0.137896 L-Tyrosine [cytoplasm] + 0.02106 phosphatidylethanolamine (dihexadec-9enoyl, n-C16:1) [periplasm] + 0.013013 Ammonium [cytoplasm] + 2.5e-05 Co2+ [cytoplasm] + 0.000323 nickel [cytoplasm] + 0.000223 S-Adenosyl-L-methionine [cytoplasm] + 0.215096 GTP [cytoplasm] + 0.000223 10-Formyltetrahydrofolate [cytoplasm] + 0.000691 Mn2+ [cytoplasm] + 2e-06 Biotin [cytoplasm] + 0.007808 Fe3+ [cytoplasm] + 0.450531 L-Leucine [cytoplasm] + 0.006715 Fe2+ [cytoplasm] + 0.241055 L-Asparagine [cytoplasm] + 0.005205 Calcium [cytoplasm] + 0.000223 Siroheme [cytoplasm] + 0.612638 Glycine [cytoplasm] + 0.215792 L-Serine [cytoplasm] + 0.000447 NADP+ [cytoplasm] + 0.000223 Thiamine diphosphate [cytoplasm] -> 53.9457 Phosphate [cytoplasm] + 0.773903 Diphosphate [cytoplasm] + 53.95 ADP [cytoplasm] + 53.95 H+ [cytoplasm]